# Cardiolipin Biosynthesis CL(a-13:0/14:0/a-21:0/25:0) (SMP0675463)

Organism: Rattus norvegicus
Category: Metabolite Pathway / Metabolic
Propagated by homology from SMP0230736

## Summary
Cardiolipin (CL) is an important component of the inner mitochondrial membrane where it constitutes about 20% of the total lipid composition. It is essential for the optimal function of numerous enzymes that are involved in mitochondrial energy metabolism (Wikipedia). Cardiolipin biosynthesis occurs mainly in the mitochondria, but there also exists an alternative synthesis route for CDP-diacylglycerol that takes place in the endoplasmic reticulum. This second route may supplement this pathway. All membrane-localized enzymes are coloured dark green in the image. First, dihydroxyacetone phosphate (or glycerone phosphate) from glycolysis is used by the cytosolic enzyme glycerol-3-phosphate dehydrogenase [NAD(+)] to synthesize sn-glycerol 3-phosphate. Second, the mitochondrial outer membrane enzyme glycerol-3-phosphate acyltransferase esterifies an acyl-group to the sn-1 position of sn-glycerol 3-phosphate to form 1-acyl-sn-glycerol 3-phosphate (lysophosphatidic acid or LPA). Third, the enzyme 1-acyl-sn-glycerol-3-phosphate acyltransferase converts LPA into phosphatidic acid (PA or 1,2-diacyl-sn-glycerol 3-phosphate) by esterifying an acyl-group to the sn-2 position of the glycerol backbone. PA is then transferred to the inner mitochondrial membrane to continue cardiolipin synthesis. Fourth, magnesium-dependent phosphatidate cytidylyltransferase catalyzes the conversion of PA into CDP-diacylglycerol. Fifth, CDP-diacylglycerol--glycerol-3-phosphate 3-phosphatidyltransferase synthesizes phosphatidylglycerophosphate (PGP). Sixth, phosphatidylglycerophosphatase and protein-tyrosine phosphatase dephosphorylates PGP to form phosphatidylglycerol (PG). Last, cardiolipin synthase catalyzes the synthesis of cardiolipin by transferring a phosphatidyl group from a second CDP-diacylglycerol to PG. It requires a divalent metal cation cofactor.

## References
PMID 15057822, PMID 22673903, PMID 15489334, PMID 15632090